Shen2019 (dwgoblue/SCOOTI): Selenoamino acid metabolism
Organism: Homo sapiens
12 reactions and 17 genes.

reaction | equation | compartment | EC | gene rule | PMID
SEAHCYSHYD: Se-Adenosylselenohomocysteine hydrolase | H2O + Se-Adenosylselenohomocysteine => Adenosine + Selenohomocysteine | cytosol | 3.3.1.1 | AHCYL2 or AHCY or AHCYL1 or AHCYL1 | -
SELCYSTS: selanocystathionine beta-synthase | Selenohomocysteine + L-Serine => H2O + Selenocystathionine | cytosol | 4.2.1.22 | CBS | -
SELCYSTGL: selanocystathionine g-lyase | H2O + Selenocystathionine => 2-Oxobutanoate + Ammonium + Selenocysteine | cytosol | 4.4.1.1 | CTH or CTH | -
SELCYSLY: selenocysteine lyase | Dithiothreitol + Selenocysteine => L-Alanine + Oxidized dithiothreitol + H+ + Selenide | cytosol | - | SCLY | -
SELNPS: Selenophosphate synthase | ATP + H2O + Selenide => AMP + Phosphate + Selenophosphate | cytosol | 2.7.9.3 | SEPHS1 or SEPHS2 | -
SELCYSLY2: selenocysteine lyase | Pyridoxine 5'-phosphate + Selenocysteine => L-Alanine + H+ + Pyridoxal 5'-phosphate + Selenide | cytosol | - | SCLY | -
SEAHCYStn: Se-adenosyl-seleno-L-homocysteine nuclear transport | Se-Adenosylselenohomocysteine [cytosol] <=> Se-Adenosylselenohomocysteine [nucleus] | several | - | - | -
SELADT: selenate adenylyltransferase | ATP + H+ + Selenate => Adenylylselenate + Diphosphate | cytosol | 2.7.7.4 | PAPSS1 or PAPSS2 | -
ADSELK: adenylyl-selenate kinase | Adenylylselenate + ATP => 3'-Phosphoadenylylselenate + ADP + H+ | cytosol | 2.7.1.25 | PAPSS1 or PAPSS2 | -
SELMETAT: selenomethionine adenosyltransferase | ATP + H2O + Selenomethionine => Phosphate + Diphosphate + Se-Adenosylselenomethionine | cytosol | 2.5.1.6 | MAT1A or (MAT2B and MAT2A) or (MAT2B and MAT2A) | -
SEASMETtn: Se-adenosyl-seleno-L-methionine nuclear transport | Se-Adenosylselenomethionine [cytosol] <=> Se-Adenosylselenomethionine [nucleus] | several | - | - | -
DNAMTSEn: DNA (cytosine-5-)-methyltransferase, nucleus | DNA + Se-Adenosylselenomethionine => DNA 5-methylcytosine + H+ + Se-Adenosylselenohomocysteine | nucleus | - | TRDMT1 or DNMT3A or TRDMT1 or TRDMT1 or DNMT3A or DNMT3B or TRDMT1 or DNMT3B or DNMT3B or DNMT3A or DNMT1 or TRDMT1 or DNMT3B or DNMT3A or TRDMT1 | -

Genes: PAPSS1, PAPSS2, TRDMT1, DNMT3A, DNMT3B, DNMT1, AHCYL2, AHCY, AHCYL1, SCLY, CTH, CBS, MAT1A, MAT2B, MAT2A, SEPHS1, SEPHS2